Ascorbate and aldarate metabolism in Sinorhizobium meliloti Rm41
Subsystem of Path2Models BMID000000142672, a genome-scale metabolic model of Sinorhizobium meliloti Rm41. It holds 9 reactions and 13 genes.
The model assigns no subsystems; reactions are grouped by the KEGG pathway of their KEGG reaction, so a group may be only a fragment of its pathway. Arrows are two-way because the pipeline did not curate directions.

1. ATP:3-dehydro-L-gulonate 6-phosphotransferase (MNXR165_i), EC 2.7.1.53
   H(+) + 3-dehydro-L-gulonate 6-phosphate + ADP <-> ATP + 3-dehydro-L-gulonate  (intracellular)
   Genes: BN406_06186
   KEGG R07127

2. D-Glucarate hydro-lyase (MNXR2675_i), EC 4.2.1.40
   H2O + 5-dehydro-4-deoxy-D-glucarate(2-) <-> D-glucarate  (intracellular)
   Genes: BN406_05060
   KEGG R02752

3. D-glucarate hydro-lyase (MNXR17798_i), EC 4.2.1.40
   H2O + 2-dehydro-3-deoxy-D-glucarate(2-) <-> D-glucarate  (intracellular)
   Genes: BN406_05060
   KEGG R08056

4. D-Glucuronolactone:NAD+ oxidoreductase (MNXR31570_i), EC 1.2.1.3
   3 H(+) + NADH(2-) + D-glucarate <-> D-glucurono-6,3-lactone + 2 H2O + NAD(+)  (intracellular)
   Genes: BN406_03086 or BN406_03966 or BN406_04757
   KEGG R02957

5. UDP-glucose:NAD+ 6-oxidoreductase (MNXR24865_i), EC 1.1.1.22
   H2O + UDP-D-glucose(2-) + 2 NAD(+) <-> 3 H(+) + 2 NADH(2-) + UDP-alpha-D-glucuronate(3-)  (intracellular)
   Genes: BN406_00817
   KEGG R00286

6. L-galactose:NAD+ 1-oxidoreductase (MNXR26808_i), EC 1.1.1.122, 1.1.1.316
   H(+) + NADH(2-) + L-galactono-1,4-lactone <-> L-galactopyranose + NAD(+)  (intracellular)
   Genes: BN406_03154 or BN406_04502 or BN406_06705
   KEGG R07675

7. 5-Dehydro-4-deoxy-D-glucarate hydro-lyase (decarboxylating) (MNXR7639_i), EC 4.2.1.41
   H(+) + 5-dehydro-4-deoxy-D-glucarate(2-) <-> CO(2) + H2O + 2,5-dioxopentanoate  (intracellular)
   Genes: BN406_03965 or BN406_04523
   KEGG R02279

8. 2,5-dioxopentanoate:NADP+ 5-oxidoreductase (MNXR5727_i), EC 1.2.1.-, 1.2.1.26, 1.2.1.3
   H2O + NADP(+) + 2,5-dioxopentanoate <-> 2 H(+) + 2-oxoglutarate + NADPH  (intracellular)
   Genes: BN406_03086 or BN406_03966 or BN406_04757
   KEGG R00264

9. L-Gulono-1,4-lactone lactonohydrolase (MNXR5652_i), EC 3.1.1.17, 3.1.1.25
   H2O + L-gulono-1,4-lactone <-> H(+) + L-gulonate  (intracellular)
   Genes: BN406_04976 or BN406_06225
   KEGG R02933